AGORA2 Salmonella enterica subsp enterica serovar Enteritidis str CDC 2010K 1455: Pyrimidine catabolism
Organism: Salmonella enterica subsp enterica serovar Enteritidis str CDC 2010K 1455
12 reactions and 8 genes.

1. Cytosine Deaminase (CSND), EC 3.5.4.1
   cytosine + H2O + H+ → Ammonium + uracil  (cytosol)
   Genes: SEEE1455_RS34035

2. Pyrimidine-Nucleoside Phosphorylase (Uracil) (PYNP2r), EC 2.4.2.2, 2.4.2.3
   phosphate + Uridine ⇌ alpha-D-Ribose 1-phosphate + uracil  (cytosol)
   Genes: SEEE1455_RS24000

3. DUTP Diphosphatase (DUTPDP), EC 3.6.1.-, 3.6.1.23, 3.6.1.9
   dUTP + H2O → dUMP + H+ + Diphosphate  (cytosol)
   Genes: SEEE1455_RS37910

4. 5-Nucleotidase (dUMP) (NTD1), EC 3.1.3.5, 3.1.3.89
   dUMP + H2O → Deoxyuridine + phosphate  (cytosol)
   Genes: (SEEE1455_RS26880 or SEEE1455_RS43005) or SEEE1455_RS36070

5. 5-Methylcytosine aminohydrolase (MCSNAH1r), EC 3.5.4.1
   5-Methylcytosine + H2O + H+ → Ammonium + Thymine  (cytosol)
   Genes: SEEE1455_RS34035

6. Thymidine Phosphorylase (TMDPP), EC 2.4.2.2, 2.4.2.4
   phosphate + Thymidine ⇌ 2-Deoxy-D-ribose 1-phosphate + Thymine  (cytosol)
   Genes: SEEE1455_RS26580

7. 5-Nucleotidase (UMP) (NTD2), EC 3.1.3.5
   H2O + UMP → phosphate + Uridine  (cytosol)
   Genes: SEEE1455_RS26880 or SEEE1455_RS43005

8. 5-Nucleotidase (dCMP) (NTD3), EC 3.1.3.5, 3.1.3.89
   dCMP + H2O → Deoxycytidine + phosphate  (cytosol)
   Genes: SEEE1455_RS43005 or SEEE1455_RS26880

9. Deoxycytidine Deaminase (DCYTD), EC 3.5.4.5
   Deoxycytidine + H2O + H+ → Deoxyuridine + Ammonium  (cytosol)
   Genes: SEEE1455_RS38375

10. 5-Nucleotidase (CMP) (NTD4), EC 3.1.3.5, 3.1.3.91
   CMP + H2O → Cytidine + phosphate  (cytosol)
   Genes: SEEE1455_RS43005 or SEEE1455_RS26880

11. Cytidine Deaminase (CYTD), EC 3.5.4.5
   Cytidine + H2O + H+ → Ammonium + Uridine  (cytosol)
   Genes: SEEE1455_RS38375

12. 5-Nucleotidase (dTMP) (NTD5), EC 3.1.3.35, 3.1.3.5, 3.1.3.89
   dTMP + H2O → phosphate + Thymidine  (cytosol)
   Genes: SEEE1455_RS43005 or SEEE1455_RS26880